Exopolysaccharide biosynthesis - Hydrogenophaga sp. PBC
KEGG pathway hyb00543
Organism: Hydrogenophaga sp. PBC (Prokaryotes > Bacteria > Betaproteobacteria > Hydrogenophaga)
Projected from a reference pathway through KEGG orthologs, so not all of it need apply to this organism.
Class: Metabolism > Glycan biosynthesis and metabolism

Extracellular polysaccharides or exopolysaccharides (EPS) are diverse macromolecules synthesized by microorganisms and secreted into the surrounding environment. Major parts of biofilms for bacterial communities are formed by exopolysaccharides, such as colonic acid, alginate, Psl polysaccharide, poly-N-acetyl-glucosamine and vibrio polysaccharide. Other examples of EPSs include amylovoran and stewartan in plant-pathogenic bacteria, as well as industrially used xanthan.

## Genes
  Q5W_14085: glycosyl transferase [K03208]
  Q5W_23875: glycosyl transferase [K03208]
  Q5W_14075: acetyltransferase [K03818; EC 2.3.1.-]
  Q5W_23895: acetyltransferase [K03818; EC 2.3.1.-]
  Q5W_13775: serine O-acetyltransferase [K00640; EC 2.3.1.30]
  Q5W_01780: acyltransferase [K16568]
